A KEGG organism pathway
Organism: Mycobacterium tuberculosis RGTB423 (Prokaryotes > Bacteria > Actinomycetota > Mycobacterium)
Projected from a reference pathway through KEGG orthologs, so not all of it need apply to this organism.
Only part of this genome's gene assignments is listed here.

Reaction sequence 1
(1) Pyruvate => (S)-2-Acetolactate. (S)-2-Acetolactate + CO2 <=> 2 Pyruvate (R00226, EC 2.2.1.6). Catalysed by acetolactate synthase I/II/III large subunit: MRGA423_22125; acetolactate synthase I/III small subunit: ilvH (MRGA423_18670).
(2) (S)-2-Acetolactate <=> 3-Hydroxy-3-methyl-2-oxobutanoic acid (R05071, EC 1.1.1.86). Catalysed by ketol-acid reductoisomerase: MRGA423_18665.
(3) 3-Hydroxy-3-methyl-2-oxobutanoic acid => (R)-2,3-Dihydroxy-3-methylbutanoate. (R)-2,3-Dihydroxy-3-methylbutanoate + NADP+ <=> 3-Hydroxy-3-methyl-2-oxobutanoic acid + NADPH + H+ (R04440, EC 1.1.1.86). Catalysed by ketol-acid reductoisomerase: MRGA423_18665.
  Alternative to steps 2-3: (S)-2-Acetolactate => (R)-2,3-Dihydroxy-3-methylbutanoate. (R)-2,3-Dihydroxy-3-methylbutanoate + NADP+ <=> (S)-2-Acetolactate + NADPH + H+ (R04439, EC 1.1.1.86). Catalysed by ketol-acid reductoisomerase: MRGA423_18665.
(4) (R)-2,3-Dihydroxy-3-methylbutanoate => 3-Methyl-2-oxobutanoic acid. (R)-2,3-Dihydroxy-3-methylbutanoate <=> 3-Methyl-2-oxobutanoic acid + H2O (R04441, EC 4.2.1.9). Catalysed by dihydroxy-acid dehydratase: MRGA423_01215.
(5) 3-Methyl-2-oxobutanoic acid <=> L-Valine. L-Valine + 2-Oxoglutarate <=> 3-Methyl-2-oxobutanoic acid + L-Glutamate (R01214, EC 2.6.1.42). Catalysed by branched-chain amino acid aminotransferase: MRGA423_13745.
(6) New starting compound: 2-Oxobutanoate => (S)-2-Aceto-2-hydroxybutanoate. Pyruvate + 2-Oxobutanoate <=> (S)-2-Aceto-2-hydroxybutanoate + CO2 (R08648, EC 2.2.1.6). Catalysed by acetolactate synthase I/II/III large subunit: MRGA423_22125; acetolactate synthase I/III small subunit: ilvH.
(7) (S)-2-Aceto-2-hydroxybutanoate <=> (R)-3-Hydroxy-3-methyl-2-oxopentanoate (R05069, EC 1.1.1.86). Catalysed by ketol-acid reductoisomerase: MRGA423_18665.
(8) (R)-3-Hydroxy-3-methyl-2-oxopentanoate => (R)-2,3-Dihydroxy-3-methylpentanoate. (R)-2,3-Dihydroxy-3-methylpentanoate + NADP+ <=> (R)-3-Hydroxy-3-methyl-2-oxopentanoate + NADPH + H+ (R05068, EC 1.1.1.86). Catalysed by ketol-acid reductoisomerase: MRGA423_18665.
(9) (R)-2,3-Dihydroxy-3-methylpentanoate => (S)-3-Methyl-2-oxopentanoic acid. (R)-2,3-Dihydroxy-3-methylpentanoate <=> (S)-3-Methyl-2-oxopentanoic acid + H2O (R05070, EC 4.2.1.9). Catalysed by dihydroxy-acid dehydratase: MRGA423_01215.
(10) (S)-3-Methyl-2-oxopentanoic acid <=> L-Isoleucine. L-Isoleucine + 2-Oxoglutarate <=> (S)-3-Methyl-2-oxopentanoic acid + L-Glutamate (R02199, EC 2.6.1.42). Catalysed by branched-chain amino acid aminotransferase: MRGA423_13745.

Reaction sequence 2
(1) 3-Methyl-2-oxobutanoic acid + Acetyl-CoA => alpha-Isopropylmalate. alpha-Isopropylmalate + CoA <=> Acetyl-CoA + 3-Methyl-2-oxobutanoic acid + H2O (R01213, EC 2.3.3.13). Catalysed by 2-isopropylmalate synthase: MRGA423_23390.
(2) alpha-Isopropylmalate => (2R,3S)-3-Isopropylmalate. alpha-Isopropylmalate <=> 2-Isopropylmaleate + H2O (R03968, EC 4.2.1.33). Catalysed by 3-isopropylmalate/(R)-2-methylmalate dehydratase large subunit: MRGA423_18570; 3-isopropylmalate/(R)-2-methylmalate dehydratase small subunit: leuD (MRGA423_18565). Then: (2R,3S)-3-Isopropylmalate <=> 2-Isopropylmaleate + H2O (R04001, EC 4.2.1.33). Catalysed by 3-isopropylmalate/(R)-2-methylmalate dehydratase large subunit: MRGA423_18570; 3-isopropylmalate/(R)-2-methylmalate dehydratase small subunit: leuD.
(3) (2R,3S)-3-Isopropylmalate => 4-Methyl-2-oxopentanoate. (2R,3S)-3-Isopropylmalate + NAD+ <=> (2S)-2-Isopropyl-3-oxosuccinate + NADH + H+ (R04426, EC 1.1.1.85). Catalysed by 3-isopropylmalate dehydrogenase: MRGA423_18610. Then: 4-Methyl-2-oxopentanoate + CO2 <=> (2S)-2-Isopropyl-3-oxosuccinate (R01652). Non-enzymatic.

Reaction sequence 3 (genes listed for only part of it)
(1) L-Glutamate => N-Acetyl-L-glutamate. Acetyl-CoA + L-Glutamate <=> CoA + N-Acetyl-L-glutamate (R00259, EC 2.3.1.1). Catalysed by amino-acid N-acetyltransferase: MRGA423_17060; glutamate N-acetyltransferase / amino-acid N-acetyltransferase: argJ (MRGA423_10335); N-acetylglutamate synthase: MRGA423_02700.
(2) N-Acetyl-L-glutamate => N-Acetyl-L-glutamate 5-phosphate. ATP + N-Acetyl-L-glutamate <=> ADP + N-Acetyl-L-glutamate 5-phosphate (R02649, EC 2.7.2.8). Catalysed by acetylglutamate kinase: MRGA423_10340.
(3) N-Acetyl-L-glutamate 5-phosphate => N-Acetyl-L-glutamate 5-semialdehyde. Reaction R03443.
(4) N-Acetyl-L-glutamate 5-semialdehyde => N-Acetylornithine. N-Acetylornithine + 2-Oxoglutarate <=> N-Acetyl-L-glutamate 5-semialdehyde + L-Glutamate (R02283, EC 2.6.1.11). Catalysed by acetylornithine/N-succinyldiaminopimelate aminotransferase: argD (MRGA423_10345).
(5) N-Acetylornithine => L-Ornithine. N-Acetylornithine + L-Glutamate <=> L-Ornithine + N-Acetyl-L-glutamate (R02282, EC 2.3.1.35). Catalysed by glutamate N-acetyltransferase / amino-acid N-acetyltransferase: argJ.

Reaction sequence 4 (genes listed for only part of it)
(1) Oxaloacetate + Acetyl-CoA => Citrate. Citrate + CoA <=> Acetyl-CoA + H2O + Oxaloacetate (R00351, EC 2.3.3.1, 2.3.3.5). Catalysed by citrate synthase: gltA (MRGA423_05620), MRGA423_07065.
(2) Citrate => Isocitrate. Reaction R01325 then R01900 or R01324.
(3) Isocitrate => 2-Oxoglutarate. Isocitrate + NADP+ <=> Oxalosuccinate + NADPH + H+ (R01899, EC 1.1.1.42). Catalysed by isocitrate dehydrogenase: MRGA423_00425. Then: Oxalosuccinate <=> 2-Oxoglutarate + CO2 (R00268, EC 1.1.1.42). Catalysed by isocitrate dehydrogenase: MRGA423_00425. Alternatively: Isocitrate + NADP+ <=> 2-Oxoglutarate + CO2 + NADPH + H+ (R00267, EC 1.1.1.42). Catalysed by isocitrate dehydrogenase: MRGA423_00425.

Reaction sequence 5 (genes listed for only part of it)
(1) Pyruvate => (R)-2-Methylmalate. Reaction R07399.
(2) (R)-2-Methylmalate => 2-Methylmaleate. (R)-2-Methylmalate <=> 2-Methylmaleate + H2O (R03896, EC 4.2.1.35). Catalysed by 3-isopropylmalate/(R)-2-methylmalate dehydratase large subunit: MRGA423_18570; 3-isopropylmalate/(R)-2-methylmalate dehydratase small subunit: leuD.
(3) 2-Methylmaleate => D-erythro-3-Methylmalate. 2-Methylmaleate + H2O <=> D-erythro-3-Methylmalate (R03898, EC 4.2.1.35). Catalysed by 3-isopropylmalate/(R)-2-methylmalate dehydratase large subunit: MRGA423_18570; 3-isopropylmalate/(R)-2-methylmalate dehydratase small subunit: leuD.
(4) D-erythro-3-Methylmalate => 2-Oxobutanoate. 2-Oxobutanoate + CO2 + NADH + H+ <=> D-erythro-3-Methylmalate + NAD+ (R00994, EC 1.1.1.85). Catalysed by 3-isopropylmalate dehydrogenase: MRGA423_18610.

Further reactions
  L-Aspartate => 4-Phospho-L-aspartate. ATP + L-Aspartate <=> ADP + 4-Phospho-L-aspartate (R00480, EC 2.7.2.4). Catalysed by aspartate kinase: MRGA423_23385.
  4-Phospho-L-aspartate => L-Aspartate 4-semialdehyde. L-Aspartate 4-semialdehyde + Orthophosphate + NADP+ <=> 4-Phospho-L-aspartate + NADPH + H+ (R02291, EC 1.2.1.11). Catalysed by aspartate-semialdehyde dehydrogenase: MRGA423_23380.
  2-Oxoglutarate <=> L-Glutamate. L-Alanine + 2-Oxoglutarate <=> Pyruvate + L-Glutamate (R00258, EC 2.6.1.2). Catalysed by alanine-synthesizing transaminase: MRGA423_02120.
  2-Oxoglutarate => Succinyl-CoA. 2 Reduced ferredoxin + Succinyl-CoA + CO2 + 2 H+ <=> 2 Oxidized ferredoxin + 2-Oxoglutarate + CoA (R01197, EC 1.2.7.11, 1.2.7.3). Catalysed by 2-oxoglutarate/2-oxoacid ferredoxin oxidoreductase subunit beta: MRGA423_15295.
  2-Oxoglutarate => Succinyl-CoA. 2-Oxoglutarate + CoA + NAD+ <=> Succinyl-CoA + CO2 + NADH + H+ (R08549, EC 1.2.1.105). Catalysed by multifunctional 2-oxoglutarate metabolism enzyme: kgd (MRGA423_07780).
  Pyruvate => Acetyl-CoA. Pyruvate + CoA + NAD+ <=> Acetyl-CoA + CO2 + NADH + H+ (R00209, EC 1.2.1.104). Catalysed by pyruvate dehydrogenase E1 component: aceE (MRGA423_13960).
  Pyruvate => Acetyl-CoA. 2 Reduced ferredoxin + Acetyl-CoA + CO2 + 2 H+ <=> 2 Oxidized ferredoxin + Pyruvate + CoA (R01196, EC 1.2.7.11). Catalysed by 2-oxoglutarate/2-oxoacid ferredoxin oxidoreductase subunit beta: MRGA423_15295.
  3-Methyl-2-oxobutanoic acid => 2-Methylpropanoyl-CoA. 3-Methyl-2-oxobutanoic acid + CoA + NAD+ <=> 2-Methylpropanoyl-CoA + CO2 + NADH + H+ (R01210, EC 1.2.1.25). Catalysed by 2-oxoisovalerate dehydrogenase E1 component subunit alpha: MRGA423_15620; 2-oxoisovalerate dehydrogenase E1 component subunit beta: MRGA423_15615; 2-oxoisovalerate dehydrogenase E2 component (dihydrolipoyl transacylase): MRGA423_15610.
  2-Oxobutanoate <=> (S)-2-Aminobutanoate. (S)-2-Aminobutanoate + 2-Oxoglutarate <=> 2-Oxobutanoate + L-Glutamate (R10991, EC 2.6.1.42). Catalysed by branched-chain amino acid aminotransferase: MRGA423_13745.
  (S)-3-Methyl-2-oxopentanoic acid => (S)-2-Methylbutanoyl-CoA. (S)-3-Methyl-2-oxopentanoic acid + CoA + NAD+ <=> (S)-2-Methylbutanoyl-CoA + CO2 + NADH + H+ (R03171, EC 1.2.1.25). Catalysed by 2-oxoisovalerate dehydrogenase E1 component subunit alpha: MRGA423_15620; 2-oxoisovalerate dehydrogenase E1 component subunit beta: MRGA423_15615; 2-oxoisovalerate dehydrogenase E2 component (dihydrolipoyl transacylase): MRGA423_15610.
  alpha-Isopropylmalate => (2R,3S)-3-Isopropylmalate. (2R,3S)-3-Isopropylmalate <=> alpha-Isopropylmalate (R10170, EC 4.2.1.33). Catalysed by 3-isopropylmalate/(R)-2-methylmalate dehydratase large subunit: MRGA423_18570; 3-isopropylmalate/(R)-2-methylmalate dehydratase small subunit: leuD.
  (2R,3S)-3-Isopropylmalate => 4-Methyl-2-oxopentanoate. (2R,3S)-3-Isopropylmalate + NAD+ <=> 4-Methyl-2-oxopentanoate + CO2 + NADH + H+ (R10052, EC 1.1.1.85). Catalysed by 3-isopropylmalate dehydrogenase: MRGA423_18610.
  4-Methyl-2-oxopentanoate <=> L-Leucine. L-Leucine + 2-Oxoglutarate <=> 4-Methyl-2-oxopentanoate + L-Glutamate (R01090, EC 2.6.1.42). Catalysed by branched-chain amino acid aminotransferase: MRGA423_13745.
  4-Methyl-2-oxopentanoate => 3-Methylbutanoyl-CoA. 4-Methyl-2-oxopentanoate + CoA + NAD+ <=> 3-Methylbutanoyl-CoA + CO2 + NADH + H+ (R01651, EC 1.2.1.25). Catalysed by 2-oxoisovalerate dehydrogenase E1 component subunit alpha: MRGA423_15620; 2-oxoisovalerate dehydrogenase E1 component subunit beta: MRGA423_15615; 2-oxoisovalerate dehydrogenase E2 component (dihydrolipoyl transacylase): MRGA423_15610.
  2-(2'-Methylthio)ethylmalic acid <=> 3-(2'-Methylthio)ethylmalic acid (R08620, EC 4.2.1.170). Catalysed by 3-isopropylmalate/(R)-2-methylmalate dehydratase large subunit: MRGA423_18570.
  Links 2-Oxo-5-methylthiopentanoic acid and Homomethionine. 2-Oxo-5-methylthiopentanoic acid + L-Amino acid <=> Homomethionine + 2-Oxo acid (R08622, EC 2.6.1.-). Catalysed by branched-chain amino acid aminotransferase: MRGA423_13745.
  2-(3'-Methylthio)propylmalic acid <=> 3-(3'-Methylthio)propylmalic acid (R08624, EC 4.2.1.170). Catalysed by 3-isopropylmalate/(R)-2-methylmalate dehydratase large subunit: MRGA423_18570.
  Links 2-Oxo-6-methylthiohexanoic acid and Dihomomethionine. 2-Oxo-6-methylthiohexanoic acid + L-Amino acid <=> Dihomomethionine + 2-Oxo acid (R08626, EC 2.6.1.-). Catalysed by branched-chain amino acid aminotransferase: MRGA423_13745.
  2-(4'-Methylthio)butylmalic acid <=> 3-(4'-Methylthio)butylmalic acid (R08628, EC 4.2.1.170). Catalysed by 3-isopropylmalate/(R)-2-methylmalate dehydratase large subunit: MRGA423_18570.
  2-(5'-Methylthio)pentylmalic acid <=> 3-(5'-Methylthio)pentylmalic acid (R08634, EC 4.2.1.170). Catalysed by 3-isopropylmalate/(R)-2-methylmalate dehydratase large subunit: MRGA423_18570.
  2-(6'-Methylthio)hexylmalic acid <=> 3-(6'-Methylthio)hexylmalic acid (R08641, EC 4.2.1.170). Catalysed by 3-isopropylmalate/(R)-2-methylmalate dehydratase large subunit: MRGA423_18570.
  2-(7'-Methylthio)heptylmalic acid <=> 3-(7'-Methylthio)heptylmalic acid (R08645, EC 4.2.1.170). Catalysed by 3-isopropylmalate/(R)-2-methylmalate dehydratase large subunit: MRGA423_18570.

This pathway is 2-Oxocarboxylic acid metabolism - Mycobacterium tuberculosis RGTB423.
KEGG pathway mti01210
Class: Pathway map

2-Oxocarboxylic acids, also called 2-oxo acids and alpha-keto acids, are the most elementary set of metabolites that includes pyruvate (2-oxopropanoate), 2-oxobutanoate, oxaloacetate (2-oxosuccinate) and 2-oxoglutarate. This diagram illustrates the architecture of chain extension and modification reaction modules for 2-oxocarboxylic acids. The chain extension module RM001 is a tricarboxylic pathway where acetyl-CoA derived carbon is used to extend the chain length by one. The chain modification modules RM002 (including RM032) and RM033, together with a reductive amination step (RC00006 or RC00036), generate basic and branched-chain amino acids, respectively. The modification module RM030 is used in the biosynthesis of glucosinolates, a class of plant secondary metabolites, for conversion to oxime followed by addition of thio-glucose moiety. Furthermore, the chain extension from 2-oxoadipate to 2-oxosuberate is followed by coenzyme B biosynthesis in methonogenic archaea.

Modules complete in this genome
  Valine/isoleucine biosynthesis, pyruvate => valine / 2-oxobutanoate => isoleucine (M00019)
  Leucine biosynthesis, 2-oxoisovalerate => 2-oxoisocaproate (M00432)

Related pathways
  Citrate cycle (TCA cycle); Arginine biosynthesis; Alanine, aspartate and glutamate metabolism; Glycine, serine and threonine metabolism; Cysteine and methionine metabolism; Valine, leucine and isoleucine biosynthesis; Lysine biosynthesis; Lysine degradation; Pyruvate metabolism; Propanoate metabolism; Methane metabolism
